Glycerophospholipid metabolism in Bombilactobacillus mellis
Subsystem of Lactobacillus mellis strain Hon2 (Tjmoutinho/Lactobacillus), a genome-scale metabolic model of Bombilactobacillus mellis. It holds 7 reactions and 6 genes.
The model file names no subsystems; reactions are grouped by the subsystem or pathway that their identifiers have in BiGG, VMH, KEGG or MetaCyc, so a group may be only a fragment of its pathway.

- Aminoethanol -> NH3 + Acetaldehyde in the cytosol. ethanolamine ammonia-lyase (acetaldehyde-forming) (EC 4.3.1.7), encoded by 1218508_._4_._peg_._1458 or 1218508_._4_._peg_._1457 or 1218508_._4_._peg_._1261.
- NADP + Glycerol-3-phosphate <-> NADPH + H+ + Glycerone-phosphate in the cytosol. sn-Glycerol-3-phosphate:NADP+ 2-oxidoreductase (EC 1.1.1.94), encoded by 1218508_._4_._peg_._419 or 1218508_._4_._peg_._419.
- NAD + Glycerol-3-phosphate <-> NADH + H+ + Glycerone-phosphate in the cytosol. sn-Glycerol-3-phosphate:NAD+ 2-oxidoreductase (EC 1.1.1.8, 1.1.1.94), encoded by 1218508_._4_._peg_._419 or 1218508_._4_._peg_._419.
- CTP + Phosphoethanolamine <-> PPi + CDPethanolamine in the cytosol. CTP:ethanolamine-phosphate cytidylyltransferase (EC 2.7.7.14), encoded by 1218508_._4_._peg_._603.
- ATP + Choline <-> ADP + H+ + Phosphocholine in the cytosol. ATP:choline phosphotransferase (EC 2.7.1.32), encoded by 1218508_._4_._peg_._764.
- CTP + Glycerol-3-phosphate -> PPi + CDPglycerol in the cytosol. CTP:sn-glycerol-3-phosphate cytidylyltransferase (EC 2.7.7.39), no gene assigned.
- H+ + Glycerol-3-phosphate + Aminoethanol -> H2O + Glycerophosphoethanolamine in the cytosol. sn-Glycero-3-phosphoethanolamine glycerophosphohydrolase (EC 3.1.4.2, 3.1.4.46), no gene assigned.

Genes: 1218508_._4_._peg_._1458, 1218508_._4_._peg_._1457, 1218508_._4_._peg_._1261, 1218508_._4_._peg_._419, 1218508_._4_._peg_._603, 1218508_._4_._peg_._764